Heme synthesis in Clostridium botulinum E1 str BoNT E Beluga
Subsystem of AGORA2 Clostridium botulinum E1 str BoNT E Beluga, a genome-scale metabolic model of Clostridium botulinum E1 str BoNT E Beluga, version 2.01. It holds 7 reactions and 5 genes.

1. Ferrochelatase, Cytosol
   Fe2+ + Protoporphyrin => 2 H+ + Protoheme  (cytosol)

2. glutamate-1-semialdehyde aminotransferase, EC 5.4.3.8
   L-Glutamate 1-semialdehyde <=> 5-Amino-4-oxopentanoate  (cytosol)
   Genes: g.2143.peg.3511

3. Porphobilinogen Synthase, EC 4.2.1.24
   2 5-Amino-4-oxopentanoate => 2 H2O + H+ + Porphobilinogen  (cytosol)
   Genes: g.2143.peg.3506

4. Hydroxymethylbilane Synthase, EC 2.5.1.61, 4.3.1.8
   H2O + 4 Porphobilinogen => Hydroxymethylbilane + 4 Ammonium  (cytosol)
   Genes: g.2143.peg.3311

5. Uroporphyrinogen-Iii Synthase, EC 4.2.1.75
   Hydroxymethylbilane => H2O + Uroporphyrinogen III  (cytosol)
   Genes: g.2143.peg.3422

6. Uroporphyrinogen Decarboxylase (Uroporphyrinogen Iii), EC 4.1.1.37
   4 H+ + Uroporphyrinogen III => 4 CO2 + Coproporphyrinogen III  (cytosol)

7. Coproporphyrinogen Oxidase (O2 Required), EC 1.3.3.3
   Coproporphyrinogen III + 2 H+ + O2 => 2 CO2 + 2 H2O + Protoporphyrinogen IX  (cytosol)
   Genes: g.2143.peg.2958

Genes: g.2143.peg.2958, g.2143.peg.3511, g.2143.peg.3311, g.2143.peg.3506, g.2143.peg.3422